Organism: Bordetella hinzii OH87 BAL007II
Category: Metabolite Pathway / Metabolic
Propagated by homology from SMP0000925

Summary
The biosynthesis of folic acid begins as a product of purine nucleotides de novo biosynthesis pathway. Purine nucleotides are involved in a reaction with water through a GTP cyclohydrolase 1 protein complex, resulting in a hydrogen ion, formic acid and 7,8-dihydroneopterin 3-triphosphate. The latter compound is dephosphorylated through a dihydroneopterin triphosphate pyrophosphohydrolase resulting in the release of a pyrophosphate, hydrogen ion and 7,8-dihydroneopterin 3-phosphate. The latter product reacts with water spontaneously resulting in the release of a phosphate and a 7,8 -dihydroneopterin. 7,8 -dihydroneopterin reacts with a dihydroneopterin aldolase, releasing a glycoaldehyde and 6-hydroxymethyl-7,9-dihydropterin. Continuing, 6-hydroxymethyl-7,9-dihydropterin is phosphorylated with a ATP-driven 6-hydroxymethyl-7,8-dihydropterin pyrophosphokinase resulting in a (2-amino-4-hydroxy-7,8-dihydropteridin-6-yl)methyl diphosphate. Chorismate is metabolized by reacting with L-glutamine through a 4-amino-4-deoxychorismate synthase resulting in L-glutamic acid and 4-amino-4-deoxychorismate. The latter product is then catalyzed via an aminodeoxychorismate lyase resulting in pyruvic acid, hydrogen ion and p-aminobenzoic acid. (2-amino-4-hydroxy-7,8-dihydropteridin-6-yl)methyl diphosphate and p-aminobenzoic acid react with the help of a dihydropteroate synthase resulting in pyrophosphate and 7,8-dihydropteroic acid. This compound then reacts with L-glutamic acid through an ATP driven bifunctional folylpolyglutamate synthease / dihydrofolate synthease resulting in a 7,8-dihydrofolate monoglutamate. 7,8-dihydrofolate monoglutamate is then reduced via a NADPH mediated dihydrofolate reductase resulting in a tetrahydrofate which will continue and become a metabolite of the folate pathway

Pathway: Folate Biosynthesis (SMP0429241)